Biosynthesis of various antibiotics - Amycolatopsis sp. CA-230715
KEGG pathway amyz00998
Organism: Amycolatopsis sp. CA-230715 (Prokaryotes > Bacteria > Actinomycetota > Amycolatopsis)
Projected from a reference pathway through KEGG orthologs, so not all of it need apply to this organism.
Only part of this genome's gene assignments is listed here.
Class: Metabolism > Biosynthesis of other secondary metabolites

Reactions:
* Anthraniloyl-CoA => 2-Methylquinolin-4-ol. Anthraniloyl-CoA + 2 Malonyl-CoA <=> 2-Methylquinolin-4-ol + 3 CO2 + 3 CoA (R12049, EC 2.3.1.-). Catalysed by acyl carrier protein: acpP_1 (HUW46_02169), acpP_2 (HUW46_02177), acpM (HUW46_06532), HUW46_07160, acpP_3 (HUW46_07944), acpP_4 (HUW46_08239), acpP_5 (HUW46_08294), acpP_6 (HUW46_08552), HUW46_08672.
* O-Phospho-L-serine => N-[(2S)-2-Amino-2-carboxyethyl]-L-glutamate. O-Phospho-L-serine + L-Glutamate <=> N-[(2S)-2-Amino-2-carboxyethyl]-L-glutamate + Orthophosphate (R11705, EC 2.5.1.140). Catalysed by N-(2-amino-2-carboxyethyl)-L-glutamate synthase: sbnA_1 (HUW46_02190), sbnA_3 (HUW46_07571), sbnA_4 (HUW46_08555).
